Steroid biosynthesis in an organism or community that the file does not name
Subsystem of model_pulcherrima_curado_C4a_todas (saranicolesousa/S4WC), a genome-scale metabolic model of an organism or community that the file does not name. It holds 18 reactions and 16 genes.
The model file names no subsystems; reactions are grouped by the subsystem or pathway that their identifiers have in BiGG, VMH, KEGG or MetaCyc, so a group may be only a fragment of its pathway.

1. S-Adenosyl-L-methionine:zymosterol C-methyltransferase (2.1.1.41)
   S-adenosyl-L-methionine zwitterion + zymosterol → S-adenosyl-L-homocysteine zwitterion + fecosterol + 2 H+  (cytosol)
   Genes: QBM86983.1

2. (5.3.3.5) 0 0 0 0 0 0 0 0 0 0 0 0 0 0 0
   fecosterol → 9xi-episterol  (cytosol)

3. episterol,ferrocytochrome b5:oxygen oxidoreductase 5,6-dehydrogenating (1.14.19.20)
   9xi-episterol + 2 ferrocytochrome b5 + 2 H+ + dioxygen → 5,7,24(28)-ergostatrienol + 2 ferricytochrome b5 + 2 H2O  (cytosol)
   Genes: QBM86686.1

4. ergosta-5,7,24(28)-trien-3beta-ol,NADPH:oxygen oxidoreductase (22,23-dehydrogenating) (1.14.19.41)
   5,7,24(28)-ergostatrienol + H+ + NADPH(4-) + dioxygen ⇌ ergosta-5,7,22,24(28)-tetraen-3beta-ol + 2 H2O + NADP(3-)  (cytosol)
   Genes: QBM85750.1

5. sterol O-acyltransferase (2.3.1.26)
   acyl-CoA + 9xi-episterol + 2 H+ → coenzyme A(4-) + episterol ester  (endoplasmic reticulum)
   Genes: QBM86920.1

6. sterol O-acyltransferase (2.3.1.26)
   acyl-CoA + fecosterol + 2 H+ → coenzyme A(4-) + fecosterol ester  (endoplasmic reticulum)
   Genes: QBM86920.1

7. Acyl-CoA:cholesterol O-acyltransferase (2.3.1.26)
   acyl-CoA + cholesterol + 2 H+ ⇌ coenzyme A(4-) + cholesterol ester  (cytosol)
   Genes: QBM86920.1

8. sterol O-acyltransferase (2.3.1.26)
   acyl-CoA + zymosterol + 2 H+ → coenzyme A(4-) + zymosterol ester  (endoplasmic reticulum)
   Genes: QBM86920.1

9. cholesterol ester acylhydrolase (3.1.1.13)
   cholesterol ester + H2O → fatty acid + cholesterol  (lipid particle)
   Genes: QBM87197.1

10. sterol-4alpha-carboxylate 3-dehydrogenase (1.1.1.170)
   4beta-methylzymosterol-4alpha-carboxylate + NADP(3-) → 3-dehydro-4alpha-methylzymosterol + CO2 + NADPH(4-)  (endoplasmic reticulum)
   Genes: QBM89762.1 or QBM89899.1

11. 4alpha-methylzymosterol:NADP+ 3-oxidoreductase (1.1.1.270)
   3-dehydro-4alpha-methylzymosterol + H+ + NADPH(4-) → 4alpha-methylzymosterol + NADP(3-)  (endoplasmic reticulum)
   Genes: QBM86305.1 or QBM85731.1 or QBM88207.1

12. squalene.NADPH-hemoprotein:oxygen oxidoreductase (2.3-epoxidizing) (1.14.14.17)
   H+ + NADPH(4-) + dioxygen + squalene → (S)-2,3-epoxysqualene + H2O + NADP(3-)  (endoplasmic reticulum)
   Genes: QBM86330.1

13. (S)-2.3-Epoxysqualene mutase (cyclizing. lanosterol-forming) (5.4.99.7)
   (S)-2,3-epoxysqualene → lanosterol  (endoplasmic reticulum)
   Genes: QBM86441.1

14. sterol O-acyltransferase (2.3.1.26)
   acyl-CoA + lanosterol + 2 H+ → coenzyme A(4-) + lanosteryl ester  (endoplasmic reticulum)
   Genes: QBM86920.1

15. 4.4-dimethyl-5a-cholesta-8.24-dien-3b-ol:NADP+ D14-oxidoreductase (1.3.1.70)_1_1_1_1_1_1_1_1_1_1_1_1_1_1_1_0_0_0_1_0
   4,4-dimethyl-5alpha-cholesta-8,14,24-trien-3beta-ol + H+ + NADPH(4-) → 14-demethyllanosterol + NADP(3-)  (endoplasmic reticulum)
   Genes: QBM86809.1

16. methylsterol monooxygenase (1.14.18.9)
   14-demethyllanosterol [endoplasmic reticulum] + 2 ferrocytochrome b5 [cytosol] + 2 H+ [endoplasmic reticulum] + dioxygen [endoplasmic reticulum] → 4alpha-hydroxymethyl-4beta-methyl-5alpha-cholesta-8,24-dien-3beta-ol [endoplasmic reticulum] + 2 ferricytochrome b5 [cytosol] + H2O [endoplasmic reticulum]
   Genes: QBM86079.1 or QBM88344.1

17. ergosterol:NADP+ Delta24(24(1))-oxidoreductase (1.3.1.71)
   ergosta-5,7,22,24(28)-tetraen-3beta-ol + H+ + NADPH(4-) → ergosterol + NADP(3-)  (endoplasmic reticulum)
   Genes: QBM88135.1

18. sterol O-acyltransferase (2.3.1.26)
   acyl-CoA + ergosterol + 2 H+ → coenzyme A(4-) + ergosteryl ester  (endoplasmic reticulum)
   Genes: QBM86920.1

Genes: QBM89762.1, QBM89899.1, QBM86305.1, QBM85731.1, QBM88207.1, QBM86330.1, QBM86079.1, QBM88344.1, QBM86686.1, QBM85750.1, QBM86809.1, QBM88135.1, QBM86983.1, QBM86920.1, QBM87197.1, QBM86441.1